One subsystem of Gut microbiome atlas model msp_0295, a genome-scale metabolic model of Desulfovibrio fairfieldensis (metagenomic species pangenome msp_0295): 44 reactions.
The model file names no subsystems; reactions are grouped by the subsystem or pathway that their identifiers have in BiGG, VMH, KEGG or MetaCyc, so a group may be only a fragment of its pathway.

- ATP + 2'-Deoxy-5-hydroxymethylcytidine-5'-diphosphate <=> ADP + 2'-Deoxy-5-hydroxymethylcytidine-5'-triphosphate in the cytosol. rxn00107 (EC 2.7.4.6), no gene assigned.
- ATP + UDP <=> ADP + UTP in the cytosol. ATP:nucleoside-diphosphate phosphatransferase (EC 2.7.4.6), no gene assigned.
- UTP + Cytidine => UDP + CMP in the cytosol. UTP:cytidine 5'-phosphotransferase (EC 2.7.1.48), no gene assigned.
- ATP + NH3 + UTP <=> ADP + Phosphate + CTP + 2 H+ in the cytosol. UTP:ammonia ligase(ADP-forming) (EC 6.3.4.2), no gene assigned.
- H2O + CTP => PPi + CMP in the cytosol. CTP pyrophosphohydrolase (EC 3.6.1.8), no gene assigned.
- ATP + CDP <=> ADP + CTP in the cytosol. ATP:nucleoside-diphosphate phosphatransferase (EC 2.7.4.6), no gene assigned.
- H2O + ATP + L-Glutamine + UTP => ADP + Phosphate + L-Glutamate + CTP + 2 H+ in the cytosol. UTP:ammonia ligase(ADP-forming) (EC 6.3.4.2), no gene assigned.
- H2O + UTP => PPi + UMP in the cytosol. Uridine triphosphate pyrophosphohydrolase (EC 3.6.1.8, 3.6.1.19), no gene assigned.
- ATP + UMP <=> ADP + UDP in the cytosol. ATP:nucleoside-phosphate phosphotransferase (EC 2.7.4.4, 2.7.4.14, 2.7.4.22, 2.7.4.-), no gene assigned.
- H2O + UMP => Phosphate + H+ + Uridine in the cytosol. Uridine 5'-monophosphate phosphohydrolase (EC 3.1.3.5, 3.1.3.5), no gene assigned.
- ATP + Uridine => ADP + UMP in the cytosol. ATP:uridine 5'-phosphotransferase (EC 2.7.1.48), no gene assigned.
- H+ + Orotidylic acid <=> CO2 + UMP in the cytosol. Orotidine-5'-phosphate carboxy-lyase (EC 4.1.1.23), no gene assigned.
- UTP + Uridine => UDP + UMP in the cytosol. UTP:uridine 5'-phosphotransferase (EC 2.7.1.48), no gene assigned.
- GTP + Uridine => GDP + UMP in the cytosol. GTP:uridine 5'-phosphotransferase (EC 2.7.1.48), no gene assigned.
- ITP + Uridine => IDP + UMP in the cytosol. ITP:uridine 5'-phosphotransferase (EC 2.7.1.48), no gene assigned.
- dGTP + Uridine => UMP + dGDP in the cytosol. dGTP:uridine 5'-phosphotransferase (EC 2.7.1.48), no gene assigned.
- Uridine + dUTP => UMP + dUDP in the cytosol. dUTP:uridine 5'-phosphotransferase (EC 2.7.1.48), no gene assigned.
- ATP + dUMP <=> ADP + dUDP in the cytosol. ATP:dTMP phosphotransferase (EC 2.7.4.4, 2.7.4.9), no gene assigned.
- ATP + dUDP <=> ADP + dUTP in the cytosol. ATP:nucleoside-diphosphate phosphatransferase (EC 2.7.4.6), no gene assigned.
- H2O + dUTP => PPi + dUMP in the cytosol. dUTP nucleotidohydrolase (EC 3.6.1.19, 3.6.1.23), no gene assigned.
- H2O + dUMP => Phosphate + H+ + Deoxyuridine in the cytosol. 5'-nucleotidase (dUMP) (EC 3.1.3.5, 3.1.3.5), no gene assigned.
- ATP + Deoxyuridine => ADP + dUMP in the cytosol. ATP:deoxyuridine 5'-phosphotransferase (EC 2.7.1.21), no gene assigned.
- Phosphate + H+ + Deoxyuridine <=> Uracil + deoxyribose-1-phosphate in the cytosol. deoxyuridine:orthophosphate 2-deoxy-D-ribosyltransferase (EC 2.4.2.1, 2.4.2.4, 2.4.2.23, 2.4.2.2), no gene assigned.
- Uracil + PRPP => PPi + UMP in the cytosol. UMP:pyrophosphate phosphoribosyltransferase (EC 2.4.2.9), no gene assigned.
- dUTP + Cytidine => CMP + dUDP in the cytosol. dUTP:cytidine 5'-phosphotransferase (EC 2.7.1.48), no gene assigned.
- UTP + trdrd => H2O + dUTP + trdox in the cytosol. Ribonucleotide reductase: UTP (EC 1.17.4.2), no gene assigned.
- H2O + UDP-glucose => Glucose-1-phosphate + UMP in the cytosol. UDPglucose pyrophosphohydrolase (EC 3.6.1.8, 3.6.1.9, 3.6.1.45), no gene assigned.
- H2O + CMP <=> ribose-5-phosphate + Cytosine in the cytosol. Cytidine-5'-monophosphate phosphoribo(deoxyribo)hydrolase (EC 3.2.2.10), no gene assigned.
- H2O + CMP => Phosphate + H+ + Cytidine in the cytosol. Cytidine-5'-monophosphate phosphohydrolase (EC 3.1.3.5, 3.1.3.5), no gene assigned.
- ATP + Cytidine => ADP + CMP in the cytosol. ATP:cytidine 5'-phosphotransferase (EC 2.7.1.48), no gene assigned.
- GTP + Cytidine => GDP + CMP in the cytosol. GTP:cytidine 5'-phosphotransferase (EC 2.7.1.48), no gene assigned.
- ITP + Cytidine => CMP + IDP in the cytosol. ITP:cytidine 5'-phosphotransferase (EC 2.7.1.48), no gene assigned.
- H2O + H+ + Cytidine => NH3 + Uridine in the cytosol. Cytidine aminohydrolase (EC 3.5.4.5), no gene assigned.
- dGTP + Cytidine => CMP + dGDP in the cytosol. dGTP:cytidine 5'-phosphotransferase (EC 2.7.1.48), no gene assigned.
- ATP + CMP <=> ADP + CDP in the cytosol. ATP:CMP phosphotransferase (EC 2.7.4.14), no gene assigned.
- H2O + 2 ATP + L-Glutamine + H2CO3 => 2 ADP + Phosphate + L-Glutamate + H+ + Carbamoylphosphate in the cytosol. Carbon-dioxide:L-glutamine amido-ligase (ADP-forming, (EC 6.3.5.5), no gene assigned.
- L-Aspartate + Carbamoylphosphate => Phosphate + 2 H+ + N-Carbamoyl-L-aspartate in the cytosol. Carbamoyl-phosphate:L-aspartate carbamoyltransferase (EC 2.1.3.2), no gene assigned.
- H2O + S-Dihydroorotate <=> H+ + N-Carbamoyl-L-aspartate in the cytosol. (S)-Dihydroorotate amidohydrolase (EC 3.5.2.3), no gene assigned.
- NADH + H+ + Orotate => NAD + S-Dihydroorotate in the cytosol. (S)-Dihydroorotate:(acceptor) oxidoreductase (EC 1.3.1.14, 1.3.99.11, 1.3.3.2), no gene assigned.
- PRPP + Orotate => PPi + Orotidylic acid in the cytosol. Orotidine-5'-phosphate:pyrophosphate phosphoribosyltransferase (EC 2.4.2.10), no gene assigned.
- ATP + dTMP <=> ADP + dTDP in the cytosol. ATP:dTMP phosphotransferase (EC 2.7.4.12, 2.7.4.9), no gene assigned.
- H2O + H+ + Deoxycytidine => NH3 + Deoxyuridine in the cytosol. Deoxycytidine aminohydrolase (EC 3.5.4.14, 3.5.4.5), no gene assigned.
- NADP + trdrd => NADPH + H+ + trdox in the cytosol. TRDR (EC 1.6.4.5, 1.8.1.9), no gene assigned.
- UDP + trdrd => H2O + dUDP + trdox in the cytosol. 2'-Deoxyuridine 5'-diphosphate:oxidized-thioredoxin (EC 1.17.4.1), no gene assigned.

Subsystem: Pyrimidine metabolism